Ubiquinone and other terpenoid-quinone biosynthesis in Clostridium sp. 7_2_43FAA
Subsystem of AGORA 1.03 Clostridium sp. 7_2_43FAA, a genome-scale metabolic model of Clostridium sp. 7_2_43FAA. It holds 4 reactions and 3 genes.

- 2-Demethylmenaquinone 8 + S-Adenosyl-L-methionine ⇌ S-Adenosyl-L-homocysteine + H+ + Menaquinone 8 in the cytosol. S-adenosylmethione:2-demthylmenaquinone methyltransferase (menaquinone 8), encoded by 457396.3.peg.1419 or 457396.3.peg.1517.
- S-Adenosyl-L-methionine + Demethylphylloquinone ⇌ S-Adenosyl-L-homocysteine + H+ + phylloquinone in the cytosol. 2-heptaprenyl-1,4-naphthoquinone methyltransferase (EC 2.1.1.163), encoded by 457396.3.peg.1419 or 457396.3.peg.1517.
- 1,4-Dihydroxy-2-naphthoate + Phytyl diphosphate ⇌ CO2 + Demethylphylloquinone + H+ + Diphosphate in the cytosol. 1,4-dihydroxy-2-naphthoate octaprenyltransferase (EC 2.5.1.74), encoded by 457396.3.peg.2649.
- 1,4-Dihydroxy-2-naphthoate + H+ + all-trans-Octaprenyl diphosphate → 2-Demethylmenaquinol 8 + CO2 + Diphosphate in the cytosol. 1,4-dihydroxy-2-naphthoate octaprenyltransferase (EC 2.5.1.74), encoded by 457396.3.peg.2649.

Genes: 457396.3.peg.1419, 457396.3.peg.1517, 457396.3.peg.2649